# Galactose metabolism - Streptomyces sp. 769
KEGG pathway stre00052
Organism: Streptomyces sp. 769 (Prokaryotes > Bacteria > Actinomycetota > Streptomyces)
Derived from the reference map by orthology, which does not show that the pathway is active here.
Class: Metabolism > Carbohydrate metabolism

## Galactose degradation, Leloir pathway, galactose => alpha-D-glucose-1P (module M00632, complete in this genome)
1. D-Galactose <=> alpha-D-Galactose (R10619, EC 5.1.3.3). Catalysed by aldose 1-epimerase: GZL_04842.
2. alpha-D-Galactose => alpha-D-Galactose 1-phosphate. ATP + alpha-D-Galactose <=> ADP + alpha-D-Galactose 1-phosphate (R01092, EC 2.7.1.6). Catalysed by galactokinase: GZL_05319, GZL_00890.
3. alpha-D-Galactose 1-phosphate + UDP-glucose <=> UDP-alpha-D-galactose + D-Glucose 1-phosphate. UDP-glucose + alpha-D-Galactose 1-phosphate <=> D-Glucose 1-phosphate + UDP-alpha-D-galactose (R00955, EC 2.7.7.12). Catalysed by UDPglucose--hexose-1-phosphate uridylyltransferase: GZL_05317.
4. UDP-alpha-D-galactose <=> UDP-glucose. UDP-glucose <=> UDP-alpha-D-galactose (R00291, EC 5.1.3.2). Catalysed by UDP-glucose 4-epimerase: GZL_04924, GZL_05318, GZL_05478.

## Further reactions
  D-Galactonate => 2-Dehydro-3-deoxy-D-galactonate. D-Galactonate <=> 2-Dehydro-3-deoxy-D-galactonate + H2O (R03033, EC 4.2.1.6). Catalysed by galactonate dehydratase: GZL_06132.
  D-Tagatose 6-phosphate <=> D-Tagatose 1,6-bisphosphate. D-Tagatose 6-phosphate + ATP <=> D-Tagatose 1,6-bisphosphate + ADP (R03236, EC 2.7.1.11). Catalysed by ATP-dependent phosphofructokinase / diphosphate-dependent phosphofructokinase: GZL_01316, GZL_03324, GZL_06397.
  alpha-D-Glucose <=> alpha-D-Glucose 6-phosphate. ATP + alpha-D-Glucose <=> ADP + alpha-D-Glucose 6-phosphate (R01786, EC 2.7.1.2). Catalysed by glucokinase: GZL_06390, GZL_07326, GZL_02579, GZL_04053.
  Galactan => D-Galactose. Galactan + H2O <=> D-Galactose + Galactan (R01105, EC 3.2.1.23). Catalysed by beta-galactosidase: GZL_05321, GZL_06510.
  alpha-D-Galactosyl-(1->3)-1D-myo-inositol <=> D-Galactose + myo-Inositol. alpha-D-Galactosyl-(1->3)-1D-myo-inositol + H2O <=> myo-Inositol + D-Galactose (R01194, EC 3.2.1.22). Catalysed by alpha-galactosidase: GZL_07409.
  Raffinose => Sucrose. Raffinose + H2O <=> D-Galactose + Sucrose (R01103, EC 3.2.1.22). Catalysed by alpha-galactosidase: GZL_07409.
  Sucrose => D-Glucose + D-Fructose. Sucrose + H2O <=> D-Fructose + D-Glucose (R00801, EC 3.2.1.20). Catalysed by alpha-glucosidase: GZL_02310, GZL_07464, GZL_06291, GZL_06296.
  Melibiose => D-Galactose + D-Glucose. Melibiose + H2O <=> D-Galactose + D-Glucose (R01101, EC 3.2.1.22). Catalysed by alpha-galactosidase: GZL_07409.
  Stachyose => D-Galactose + Raffinose. Stachyose + H2O <=> Raffinose + D-Galactose (R03634, EC 3.2.1.22). Catalysed by alpha-galactosidase: GZL_07409.
  D-Gal alpha 1->6D-Gal alpha 1->6D-Glucose => Melibiose + D-Galactose. D-Gal alpha 1->6D-Gal alpha 1->6D-Glucose + H2O <=> D-Galactose + Melibiose (R05549, EC 3.2.1.22). Catalysed by alpha-galactosidase: GZL_07409.
  D-Glucose 1-phosphate <=> UDP-glucose. UTP + D-Glucose 1-phosphate <=> Diphosphate + UDP-glucose (R00289, EC 2.7.7.9). Catalysed by UTP--glucose-1-phosphate uridylyltransferase: GZL_05259.
  3-beta-D-Galactosyl-sn-glycerol <=> Glycerol + D-Galactose. 3-beta-D-Galactosyl-sn-glycerol + H2O <=> D-Galactose + Glycerol (R01104, EC 3.2.1.22). Catalysed by alpha-galactosidase: GZL_07409.
  Epimelibiose <=> D-Mannose + D-Galactose. Epimelibiose + H2O <=> D-Mannose + D-Galactose (R01329, EC 3.2.1.22). Catalysed by alpha-galactosidase: GZL_07409.
  Melibiitol <=> D-Sorbitol + D-Galactose. Melibiitol + H2O <=> D-Sorbitol + D-Galactose (R02926, EC 3.2.1.22). Catalysed by alpha-galactosidase: GZL_07409.

## Modules complete in this genome
  Galactose degradation, Leloir pathway, galactose => alpha-D-glucose-1P (M00632)
  UDP-Gal biosynthesis, Gal => UDP-Gal (M00554)
  UDP-Galf biosynthesis, UDP-Glc => UDP-Galf (M01004)
